# Cationic antimicrobial peptide (CAMP) resistance - Chlamydia trachomatis L2b/UCH-2
KEGG pathway ctru01503
Organism: Chlamydia trachomatis L2b/UCH-2 (Prokaryotes > Bacteria > Chlamydiota > Chlamydia)
Genes are placed on KEGG's reference pathway by orthology. The organism may not use every step.
Class: Human Diseases > Drug resistance: antimicrobial

Interactions and regulation (reference wiring, genes placed by orthology):
  Key: -> activation, -| inhibition, => induced expression, =| repressed expression, --- binding, -+- dissociation, ..> indirect effect, -/- lost interaction, ... state change.
  L2BUCH2_00557 [lpxA] -> KDO2-lipid A

Genes:
  L2BUCH2_00273: N-acetylmuramoyl-l-alanine amidase I [K01448; EC 3.5.1.28]
  L2BUCH2_00876: serine endoprotease [K04771; EC 3.4.21.107]
  L2BUCH2_00557: UDP-N-acetylglucosamine acyltransferase [K00677; EC 2.3.1.129]
